One subsystem of Path2Models BMID000000140273, a genome-scale metabolic model of Bacillus amyloliquefaciens TA208: 17 reactions and 14 genes.
The model assigns no subsystems; reactions are grouped by the KEGG pathway of their KEGG reaction, so a group may be only a fragment of its pathway. Arrows are two-way because the pipeline did not curate directions.

1. 4-(2-carboxyphenyl)-4-oxobutanoyl-CoA dehydratase (cyclizing), EC 4.1.3.36
   H2O + 1,4-dihydroxy-2-naphthoyl-CoA(4-) ⇌ H(+) + 4-(2'-carboxyphenyl)-4-oxobutyryl-CoA  (intracellular)
   Genes: BAMTA208_15075

2. O-Succinylbenzoate:CoA ligase (AMP-forming), EC 6.2.1.26
   diphosphate(3-) + AMP + 4-(2'-carboxyphenyl)-4-oxobutyryl-CoA ⇌ CoA + 2-succinatobenzoate + ATP  (intracellular)
   Genes: BAMTA208_15070

3. (1R,6R)-6-hydroxy-2-succinylcyclohexa-2,4-diene-1-carboxylate hydrolyase (2-succinylbenzoate-forming), EC 4.2.1.113
   2-succinatobenzoate + H2O ⇌ (1R,6R)-2-(3-carboxylatopropanoyl)-6-hydroxycyclohexa-2,4-diene-1-carboxylate  (intracellular)
   Genes: BAMTA208_15065

4. 2-succinyl-6-hydroxy-2,4-cyclohexadiene-1-carboxylate synthase, EC 4.2.99.20
   (1R,6R)-2-(3-carboxylatopropanoyl)-6-hydroxycyclohexa-2,4-diene-1-carboxylate + pyruvate ⇌ 2-succinyl-5-enolpyruvyl-6-hydroxy-3-cyclohexene-1-carboxylate  (intracellular)
   Genes: BAMTA208_15080

5. 2-succinyl-5-enolpyruvyl-6-hydroxy-3-cyclohexene-1-carboxylate synthase, EC 2.2.1.9
   H(+) + 2-oxoglutarate + isochorismate(2-) ⇌ CO(2) + 2-succinyl-5-enolpyruvyl-6-hydroxy-3-cyclohexene-1-carboxylate  (intracellular)
   Genes: BAMTA208_15085

6. 4-hydroxy-3-polyprenylbenzoate carboxy-lyase, EC 4.1.1.-
   H(+) + 4-Hydroxy-3-polyprenylbenzoate ⇌ CO(2) + 2-Polyprenylphenol  (intracellular)
   Genes: BAMTA208_01635

7. 3-octaprenyl-4-hydroxybenzoate carboxy-lyase, EC 4.1.1.-
   H(+) + 4-hydroxy-3-octaprenylbenzoate ⇌ CO(2) + 2-octaprenylphenol  (intracellular)
   Genes: BAMTA208_01635

8. all-trans-polyprenyl diphosphate:1,4-dihydroxy-2-naphthoate polyprenyltransferase, EC 2.5.1.74
   1,4-dihydroxy-2-naphthoate + all-trans-Octaprenyl diphosphate ⇌ diphosphate(3-) + CO(2) + 2-Demethylmenaquinone  (intracellular)
   Genes: BAMTA208_19470

9. S-adenosyl-L-methione:demethylmenaquinone methyltransferase, EC 2.1.1.163
   H(+) + S-adenosyl-L-homocysteine + Menaquinone ⇌ S-adenosyl-L-methionine + 2-Demethylmenaquinone  (intracellular)
   Genes: BAMTA208_05590

10. R06859, EC 2.1.1.163
   H(+) + Phylloquinone + S-adenosyl-L-homocysteine ⇌ S-adenosyl-L-methionine + demethylphylloquinone  (intracellular)
   Genes: BAMTA208_05590

11. R06858, EC 2.5.1.-
   1,4-dihydroxy-2-naphthoate + Phytyl diphosphate ⇌ diphosphate(3-) + CO(2) + demethylphylloquinone  (intracellular)
   Genes: BAMTA208_19470

12. R08774, EC 2.1.1.201
   S-adenosyl-L-homocysteine + 2-Polyprenyl-3-methyl-6-methoxy-1,4-benzoquinone ⇌ S-adenosyl-L-methionine + 2-Polyprenyl-6-methoxy-1,4-benzoquinone  (intracellular)
   Genes: BAMTA208_05590

13. methyltransferase, EC 2.1.1.163, 2.1.1.201
   H(+) + S-adenosyl-L-homocysteine + 2-Octaprenyl-3-methyl-6-methoxy-1,4-benzoquinone ⇌ S-adenosyl-L-methionine + 6-methoxy-2-octaprenyl-1,4-benzoquinone  (intracellular)
   Genes: BAMTA208_05590

14. chorismate hydroxymutase, EC 5.4.4.2, 5.4.99.6
   chorismate(2-) ⇌ isochorismate(2-)  (intracellular)
   Genes: BAMTA208_15090 or BAMTA208_15895

15. NADH:menaquinone oxidoreductase, EC 1.6.5.2
   H(+) + NADH(2-) + Menaquinone ⇌ NAD(+) + Menaquinol  (intracellular)
   Genes: BAMTA208_03840

16. NADH:phylloquinone oxidoreductase, EC 1.6.5.2
   H(+) + NADH(2-) + Phylloquinone ⇌ phyllohydroquinone + NAD(+)  (intracellular)
   Genes: BAMTA208_03840

17. L-tyrosine:2-oxoglutarate aminotransferase, EC 2.6.1.1, 2.6.1.5, 2.6.1.57, 2.6.1.9
   2-oxoglutarate + L-tyrosine zwitterion ⇌ 3-(4-hydroxyphenyl)pyruvate + L-glutamate  (intracellular)
   Genes: BAMTA208_04465 or BAMTA208_05785 or BAMTA208_05655

Subsystem: Ubiquinone and other terpenoid-quinone biosynthesis